Glycerolipid metabolism in Streptococcus mutans
Subsystem of 1309.331 (emmamglass/PATHGENN), a genome-scale metabolic model of Streptococcus mutans. It holds 7 reactions and 14 genes.
The model file names no subsystems; reactions are grouped by the subsystem or pathway that their identifiers have in BiGG, VMH, KEGG or MetaCyc, so a group may be only a fragment of its pathway.
The model names genes by KEGG entries, such as bcl:ABC0854. These are probably homologs, not this organism's own genes.

- Glycerol-3-phosphate + H2O → Glycerol + Phosphate in the cytosol. Sn-Glycerol-3-Phosphate Phosphohydrolase (EC 3.1.3.21), encoded by bcl:ABC0854 or apak:AP3564_14910.
- NAD + Glycerol ⇌ NADH + H+ + Glycerone in the cytosol. Glycerol:Nad+ 2-Oxidoreductase (EC 1.1.1.6), encoded by smu:SMU_1309c or smc:SmuNN2025_1646 or smc:SmuNN2025_1477.
- 2,3-Di-O-acyl-1-O-(6-O-alpha-D-galactosyl-beta-D-galactosyl)-D- glycerol + H2O ⇌ MGDG + alpha-D-Galactose in the cytosol. Digalactosyl-diacylglycerol galactohydrolase (EC 3.2.1.22), encoded by smu:SMU_877 or smut:SMUGS5_03905.
- Triglyceride + CoA ⇌ Acyl-CoA + 1,2-Diacyl-sn-glycerol in the cytosol. Acyl-Coa:1,2-Diacyl-Sn-Glycerol O-Acyltransferase (EC 2.3.1.20), encoded by euz:DVS28_a1954 or blin:BLSMQ_1071.
- 1,2-Diacyl-sn-glycerol + ATP ⇌ ADP + H+ + 1,2-diacyl-sn-glycerol 3-phosphate in the cytosol. ATP:1,2-diacylglycerol 3-phosphotransferase (EC 2.7.1.107), encoded by smu:SMU_1542c or apr:Apre_0330.
- UDP-glucose + 1,2-Diacyl-sn-glycerol ⇌ Glcbeta1->3acyl2Gro + UDP in the cytosol. UDPglucose:1,2-diacylglycerol 3-D-glucosyltransferase (EC 2.4.1.157, 2.4.1.336), encoded by pma:Pro_1819.
- Diglucosyl-diacylglycerol + Phosphatidylglycerol ⇌ Glycerophosphoglycoglycerolipid + 1,2-Diacyl-sn-glycerol in the cytosol. Phosphatidylglycerol:Membrane-Derived-Oligosaccharide-D-Glucose Glycerophosphotransferase (EC 2.7.8.20), encoded by smc:SmuNN2025_1231 or orn:DV701_17895.